Tyrosine metabolism in an organism or community that the file does not name
Subsystem of GFM_MEintmetabat2538_SEED_model (celawson87/reverseEcology), a genome-scale metabolic model of an organism or community that the file does not name. It holds 3 reactions and 2 genes.
The model file names no subsystems; reactions are grouped by the subsystem or pathway that their identifiers have in BiGG, VMH, KEGG or MetaCyc, so a group may be only a fragment of its pathway.

reaction | equation | compartment | EC | gene rule | PMID
L-Tyrosine carboxy-lyase | H+ + L-Tyrosine → Tyramine + CO2 | cytosol_0 | 4.1.1.28 | kb|g.236108.CDS.826 | -
5-Oxopent-3-ene-1,2,5-tricarboxylate carboxy-lyase | H+ + 5-Carboxy-2-oxohept-3-enedioate → 2-Hydroxyhepta-2,4-dienedioate + CO2 | cytosol_0 | 4.1.1.68 | kb|g.236108.CDS.709 | -
rxn02885 | 2-Hydroxyhepta-2,4-dienedioate → 2-Oxohept-3-enedioate | cytosol_0 | 5.3.3.- | kb|g.236108.CDS.709 | -